Cardiolipin Biosynthesis CL(12:0/18:0/20:1(13Z)/20:1(11Z)) (SMP0007092, PW007950)

Organism: Saccharomyces cerevisiae
Category: Metabolic

Steps:
1. Hydrogen Ion + Glycerone phosphate + NADPH => NADP + Glycerol 3-phosphate
2. (2E)-Hexadecenoyl-CoA + Glycerol 3-phosphate => Coenzyme A + 1-palmitoylglycerol 3-phosphate; catalysed by Glycerol-3-phosphate O-acyltransferase (GPT2, SCT1)
3. Palmityl-CoA + 1-palmitoylglycerol 3-phosphate => Coenzyme A + PA(12:0/18:0); catalysed by oleoyl-CoA: lysophosphatidate acyltransferase (LOA1, ALE1, TGL4, SLC1, TGL5)
4. Transport: PA(12:0/18:0) [Endoplasmic Reticulum] => PA(12:0/18:0) [Mitochondrial Outer Membrane]; transporter: ERMES COMPLEX (MMM1, MDM12, MDM10, MDM34)
5. Transport: PA(12:0/18:0) [Mitochondrial Outer Membrane] => PA(12:0/18:0) [Inner Membrane]; transporter: Ups1/Mdm35p heterodimer (UPS1, MDM35)
6. PA(12:0/18:0) + Cytidine triphosphate + Hydrogen Ion => CDP-DG(12:0/18:0) + Pyrophosphate; catalysed by Phosphatidate cytidylyltransferase (CDS1, TAM41); EC 2.7.7.41
7. CDP-DG(12:0/18:0) + Glycerol 3-phosphate => Cytidine monophosphate + Hydrogen Ion + PGP(12:0/18:0); catalysed by CDP-diacylglycerol--glycerol-3-phosphate 3-phosphatidyltransferase (PGS1); EC 2.7.8.5
8. Water + PGP(12:0/18:0) => PG(12:0/18:0) + Phosphate; catalysed by Phosphatidylglycerophosphatase GEP4, mitochondrial (GEP4); EC 3.1.3.27
9. PG(12:0/18:0) + CDP-DG(20:1(13Z)/20:1(11Z)) => Cytidine monophosphate + Hydrogen Ion + CL(12:0/18:0/20:1(13Z)/20:1(11Z)); catalysed by Cardiolipin synthase (CMP-forming) (CRD1); EC 2.7.8.41
10. CL(12:0/18:0/20:1(13Z)/20:1(11Z)) => CL(12:0/18:0/20:1(13Z)/20:1(11Z)) (the change is not specified)
11. CL(12:0/18:0/20:1(13Z)/20:1(11Z)) => 1-MLCL(0:0/16:0/16:0/16:0); catalysed by lipase Cldp1 (CENPK1137D_3078)
12. 1-MLCL(0:0/16:0/16:0/16:0) => 2-MLCL(16:0/16:0/16:0/0:0)
13. 2-MLCL(16:0/16:0/16:0/0:0) => 2-MLCL(16:0/16:0/16:0/0:0) (the change is not specified)
14. 2-MLCL(16:0/16:0/16:0/0:0) => CL(12:0/18:0/20:1(13Z)/20:1(11Z)); catalysed by transacylase Taz1p (CENPK1137D_1833)

Proteins:
Glycerol-3-phosphate O-acyltransferase 2 (GPT2, P36148); Glycerol-3-phosphate O-acyltransferase 1 (SCT1, P32784); acyl-CoA:lyso-phospholipid acyltransferase (ALE1, Q08548); Probable 1-acyl-sn-glycerol-3-phosphate acyltransferase (SLC1, P33333); Lipase 4 (TGL4, P36165); Lysophosphatidic acid:oleoyl-CoA acyltransferase 1 (LOA1, Q06508); Lipase 5 (TGL5, Q12043); CDP-diacylglycerol--glycerol-3-phosphate 3-phosphatidyltransferase (PGS1, P25578); Phosphatidate cytidylyltransferase, mitochondrial (TAM41, P53230); Phosphatidylglycerophosphatase GEP4, mitochondrial (GEP4, P38812); Protein UPS1, mitochondrial (UPS1, Q05776); Mitochondrial distribution and morphology protein 34 (MDM34, P53083); Phosphatidate cytidylyltransferase (CDS1, P38221); Mitochondrial distribution and morphology protein 35 (MDM35, O60200); Maintenance of mitochondrial morphology protein 1 (MMM1, P41800); Mitochondrial distribution and morphology protein 10 (MDM10, P18409); Mitochondrial distribution and morphology protein 12 (MDM12, Q92328); Cardiolipin synthase (CMP-forming) (CRD1, Q07560); lipase Cldp1 (CENPK1137D_3078, N1P9W4); transacylase Taz1p (CENPK1137D_1833, N1NWI7)

Metabolites:
(2E)-Hexadecenoyl-CoA; 1-MLCL(0:0/16:0/16:0/16:0); 1-palmitoylglycerol 3-phosphate; 2-MLCL(16:0/16:0/16:0/0:0); CDP-DG(12:0/18:0); CDP-DG(20:1(13Z)/20:1(11Z)); CL(12:0/18:0/20:1(13Z)/20:1(11Z)); Coenzyme A; Cytidine monophosphate; Cytidine triphosphate; Glycerol 3-phosphate; Glycerone phosphate; Hydrogen Ion; NADP; NADPH; PA(12:0/18:0); PG(12:0/18:0); PGP(12:0/18:0); Palmityl-CoA; Phosphate; Pyrophosphate; Water

Summary:
The biosynthesis of cardiolipin (CL) begins in the endoplasmic reticulum. Glycerone phosphate interacts with an NADPH resulting in the release of NADP and glycerol 3-phosphate. Glycerol 3-phosphate reacts with glycerol-3-phosphate O-acyltransferase resulting in the release of 1-acyl-sn-glycerol 3-phosphate (lysophosphatidic acid or LysoPA). The resulting compound reacts with an acyl-CoA via lysophosphatidate acyltransferase, resulting in the release of a phosphatidic acid (PA or 1,2-diacyl-sn-glycerol 3-phosphate). Phosphatidic acid is transported to the mitochondrial outer membrane. Once in, it gets transported into the mitochondrial inner membrane. The phosphatidic acid reacts with cytidine triphosphate through a phosphatidate cytidyltransferase resulting in the release of a CDP-diacylglycerol (CDP-DG). The resulting compound reacts with a glycerol 3-phosphate through a CDP-diacylglycerol-glycerol-3-phosphate 3-phosphatidyltransferase resulting in the release of cytidine monophosphate and phosphatidylglycerophosphate (PGP). PGP reacts with phosphatidylglycerophosphatase GEP4 resulting in the release of phosphatidylglycerol (PG). PG reacts with a CDP-DG through a cardiolipin synthase resulting in the release of CL and cytidine monophosphate. Cardiolipin remodelling begins with the removal of an acyl chain to form 1-monolysocardiolipin (1-MLCL) via the lipase Cld1p. This is followed by the enzyme Taz1p transferring an acyl chain from a phospholipid (e.g. phosphatidylcholine) to reform cardiolipin.